De Novo Triacylglycerol Biosynthesis TG(16:1(9Z)/22:2(13Z,16Z)/22:5(4Z,7Z,10Z,13Z,16Z)) (SMP0089787, PW090807)

Organism: Rattus norvegicus
Category: Metabolic
Propagated by homology from PW022381

Summary
A triglyceride (TG, triacylglycerol, TAG, or triacylglyceride) is an ester derived from glycerol and three fatty acids. Triglycerides are the main constituents of body fat in humans and other animals, as well as vegetable fat. They are also present in the blood to enable the bidirectional transference of adipose fat and blood glucose from the liver, and are a major component of human skin oils (Wikipedia). De novo biosynthesis of triglycerides is also known as the phosphatidic acid pathway, and it is mainly associated with the liver and adipose tissue. All membrane-localized enzymes are coloured dark green in the image. First, dihydroxyacetone phosphate (or glycerone phosphate) from glycolysis is used by the cytosolic enzyme glycerol-3-phosphate dehydrogenase [NAD(+)] to synthesize sn-glycerol 3-phosphate. Second, the mitochondrial outer membrane enzyme glycerol-3-phosphate acyltransferase esterifies an acyl-group to the sn-1 position of sn-glycerol 3-phosphate to form 1-acyl-sn-glycerol 3-phosphate (lysophosphatidic acid or LPA). The next three steps are localized to the endoplasmic reticulum membrane. The enzyme 1-acyl-sn-glycerol-3-phosphate acyltransferase converts LPA into phosphatidic acid (1,2-diacyl-sn-glycerol 3-phosphate) by esterifying an acyl-group to the sn-2 position of the glycerol backbone. Next, magnesium-dependent phosphatidate phosphatase catalyzes the conversion of phosphatidic acid into diacylglycerol. Last, the enzyme diacylglycerol O-acyltransferase synthesizes triacylglycerol from diacylglycerol and a fatty acyl-CoA.

Proteins
Glycerol-3-phosphate dehydrogenase [NAD(+)] (Gpd1l, D3ZAP9); Glycerol-3-phosphate acyltransferase 2, mitochondrial (Gpat2, D3ZI76); 1-acylglycerol-3-phosphate O-acyltransferase 1; Lipin 2; Diacylglycerol O-acyltransferase 1 (Dgat1, Q9ERM3)

Metabolites
Coenzyme A; DG(16:1(9Z)/22:2(13Z,16Z)/0:0); Dihydroxyacetone phosphate; Docosadienoyl-CoA; Glycerol 3-phosphate; Hydrogen Ion; LPA(16:1(9Z)/0:0); NAD; NADH; Osbondoyl-CoA; PA(16:1(9Z)/22:2(13Z,16Z)); Palmitoleyl-CoA; Phosphate; TG(16:1(9Z)/22:2(13Z,16Z)/22:5(4Z,7Z,10Z,13Z,16Z)); Water

Steps
1. NADH + Dihydroxyacetone phosphate + Hydrogen Ion => NAD + Glycerol 3-phosphate; catalysed by Glycerol-3-phosphate dehydrogenase [NAD(+)], cytoplasmic (Gpd1l)
2. Palmitoleyl-CoA + Glycerol 3-phosphate => Coenzyme A + LPA(16:1(9Z)/0:0); catalysed by Glycerol-3-phosphate acyltransferase 2, mitochondrial (Gpat2)
3. Transport: LPA(16:1(9Z)/0:0) [Mitochondrial Outer Membrane] => LPA(16:1(9Z)/0:0) [Endoplasmic Reticulum Membrane]
4. LPA(16:1(9Z)/0:0) + Docosadienoyl-CoA => Coenzyme A + PA(16:1(9Z)/22:2(13Z,16Z)); catalysed by 1-acylglycerol-3-phosphate O-acyltransferase 1
5. Water + PA(16:1(9Z)/22:2(13Z,16Z)) => DG(16:1(9Z)/22:2(13Z,16Z)/0:0) + Phosphate; catalysed by Lipin 2
6. Osbondoyl-CoA + DG(16:1(9Z)/22:2(13Z,16Z)/0:0) => Coenzyme A + TG(16:1(9Z)/22:2(13Z,16Z)/22:5(4Z,7Z,10Z,13Z,16Z)); catalysed by Diacylglycerol O-acyltransferase (Dgat1)

Linked pathways
Glycolysis via Dihydroxyacetone phosphate